Organism: Homo sapiens
Category: Metabolite Pathway / Metabolic

## Summary
A triglyceride (TG, triacylglycerol, TAG, or triacylglyceride) is an ester derived from glycerol and three fatty acids. Triglycerides are the main constituents of body fat in humans and other animals, as well as vegetable fat. They are also present in the blood to enable the bidirectional transference of adipose fat and blood glucose from the liver, and are a major component of human skin oils. (Wikipedia) De novo biosynthesis of triglycerides is also known as the phosphatidic acid pathway, and it is mainly associated with the liver and adipose tissue. All membrane-localized enzymes are coloured dark green in the image. First, dihydroxyacetone phosphate (or glycerone phosphate) from glycolysis is used by the cytosolic enzyme glycerol-3-phosphate dehydrogenase [NAD(+)] to synthesize sn-glycerol 3-phosphate. Second, the mitochondrial outer membrane enzyme glycerol-3-phosphate acyltransferase esterifies an acyl-group to the sn-1 position of sn-glycerol 3-phosphate to form 1-acyl-sn-glycerol 3-phosphate (lysophosphatidic acid or LPA). The next three steps are localized to the endoplasmic reticulum membrane. The enzyme 1-acyl-sn-glycerol-3-phosphate acyltransferase converts LPA into phosphatidic acid (1,2-diacyl-sn-glycerol 3-phosphate) by esterifying an acyl-group to the sn-2 position of the glycerol backbone. Next, magnesium-dependent phosphatidate phosphatase catalyzes the conversion of phosphatidic acid into diacylglycerol. Last, the enzyme diacylglycerol O-acyltransferase synthesizes triacylglycerol from diacylglycerol and a fatty acyl-CoA.

## Proteins
Glycerol-3-phosphate acyltransferase 1, mitochondrial (GPAM, Q9HCL2); Glycerol-3-phosphate dehydrogenase [NAD(+)], cytoplasmic (GPD1, P21695); 1-acyl-sn-glycerol-3-phosphate acyltransferase alpha (AGPAT1, Q99943); Diacylglycerol O-acyltransferase 1 (DGAT1, O75907); Phosphatidate phosphatase LPIN1 (LPIN1, Q14693)

## Metabolites
Clupanodonoyl-CoA; Coenzyme A; DG(14:1(9Z)/22:5(7Z,10Z,13Z,16Z,19Z)/0:0); Dihydroxyacetone phosphate; Eicosatetraenoyl-CoA; Glycerol 3-phosphate; Hydrogen Ion; LPA(14:1(9Z)/0:0); Myristoleoyl-CoA; NAD; NADH; PA(14:1(9Z)/22:5(7Z,10Z,13Z,16Z,19Z)); Phosphate; TG(14:1(9Z)/22:5(7Z,10Z,13Z,16Z,19Z)/20:4(8Z,11Z,14Z,17Z)); Water

## Reactions
1. NADH + Dihydroxyacetone phosphate + Hydrogen Ion => NAD + Glycerol 3-phosphate; catalysed by Glycerol-3-phosphate dehydrogenase [NAD(+)], cytoplasmic (GPD1)
2. Myristoleoyl-CoA + Glycerol 3-phosphate => Coenzyme A + LPA(14:1(9Z)/0:0); catalysed by Glycerol-3-phosphate acyltransferase 1, mitochondrial (GPAM)
3. Clupanodonoyl-CoA + LPA(14:1(9Z)/0:0) => Coenzyme A + PA(14:1(9Z)/22:5(7Z,10Z,13Z,16Z,19Z)); catalysed by 1-acyl-sn-glycerol-3-phosphate acyltransferase alpha (AGPAT1)
4. Water + PA(14:1(9Z)/22:5(7Z,10Z,13Z,16Z,19Z)) => DG(14:1(9Z)/22:5(7Z,10Z,13Z,16Z,19Z)/0:0) + Phosphate; catalysed by Phosphatidate phosphatase LPIN1 (LPIN1)
5. DG(14:1(9Z)/22:5(7Z,10Z,13Z,16Z,19Z)/0:0) + Eicosatetraenoyl-CoA => Coenzyme A + TG(14:1(9Z)/22:5(7Z,10Z,13Z,16Z,19Z)/20:4(8Z,11Z,14Z,17Z)); catalysed by Diacylglycerol O-acyltransferase 1 (DGAT1)

## Linked pathways
Glycolysis via Dihydroxyacetone phosphate

## References
PMID 18238778, PMID 21873652, PMID 16214399, PMID 8944226, PMID 24549054, PMID 7772607, PMID 14702039, PMID 17974005

Pathway: De Novo Triacylglycerol Biosynthesis TG(14:1(9Z)/22:5(7Z,10Z,13Z,16Z,19Z)/20:4(8Z,11Z,14Z,17Z)) (SMP0021156, PW022031)